SRR9220699.asm1 (Gibbons-Lab/2021_microbiome_course_data): Membrane Lipid Metabolism
Organism: an organism or community that the file does not name
24 reactions and 11 genes.
The model file names no subsystems; reactions are grouped by the subsystem or pathway that their identifiers have in BiGG, VMH, KEGG or MetaCyc, so a group may be only a fragment of its pathway.

1. Acetyl-CoA acyltransferase (hexadecanoyl-CoA), (r) (ACACT8r)
   3-Oxooctadecanoyl-CoA + Coenzyme A ⇌ Acetyl-CoA + Palmitoyl-CoA (n-C16:0CoA)  (cytosol)
   Genes: k141_51_111

2. Acetyl-CoA C-acetyltransferase (ACACT1r), EC 2.3.1.9
   2 Acetyl-CoA ⇌ Acetoacetyl-CoA + Coenzyme A  (cytosol)
   Genes: k141_51_111

3. 3-hydroxyacyl-CoA dehydrogenase (acetoacetyl-CoA) (HACD1), EC 1.1.1.35
   Acetoacetyl-CoA + H+ + Nicotinamide adenine dinucleotide - reduced ⇌ (S)-3-Hydroxybutanoyl-CoA + Nicotinamide adenine dinucleotide  (cytosol)
   Genes: k141_38_55

4. 3-hydroxyacyl-CoA dehydratase (3-hydroxybutanoyl-CoA) (ECOAH1), EC 4.2.1.150, 4.2.1.17, 4.2.1.55
   (S)-3-Hydroxybutanoyl-CoA ⇌ Crotonoyl-CoA + H2O  (cytosol)
   Genes: k141_81_7

5. Acetyl-CoA C-acyltransferase (butanoyl-CoA) (r) (ACACT2r), EC 2.3.1.16, 2.3.1.9
   Acetyl-CoA + Butanoyl-CoA ⇌ 3-Oxohexanoyl-CoA + Coenzyme A  (cytosol)
   Genes: k141_51_111

6. Acetyl-CoA C-acyltransferase (hexanoyl-CoA) (r) (ACACT3r), EC 2.3.1.9
   Acetyl-CoA + Hexanoyl-CoA (n-C6:0CoA) ⇌ 3-Oxooctanoyl-CoA + Coenzyme A  (cytosol)
   Genes: k141_51_111

7. Acetyl-CoA C-acyltransferase (octanoyl-CoA) (r) (ACACT4r), EC 2.3.1.16, 2.3.1.9
   Acetyl-CoA + Octanoyl-CoA (n-C8:0CoA) ⇌ 3-Oxodecanoyl-CoA + Coenzyme A  (cytosol)
   Genes: k141_51_111

8. Acetyl-CoA C-acyltransferase (decanoyl-CoA) (r) (ACACT5r), EC 2.3.1.9
   Acetyl-CoA + Decanoyl-CoA (n-C10:0CoA) ⇌ 3-Oxododecanoyl-CoA + Coenzyme A  (cytosol)
   Genes: k141_51_111

9. Acetyl-CoA C-acyltransferase (dodecanoyl-CoA) (r) (ACACT6r), EC 2.3.1.16, 2.3.1.9
   Acetyl-CoA + Dodecanoyl-CoA (n-C12:0CoA) ⇌ 3-Oxotetradecanoyl-CoA + Coenzyme A  (cytosol)
   Genes: k141_51_111

10. Acetyl-CoA C-acyltransferase (tetradecanoyl-CoA) (r) (ACACT7r), EC 2.3.1.155, 2.3.1.16, 2.3.1.9
   Acetyl-CoA + Tetradecanoyl-CoA (n-C14:0CoA) ⇌ 3-Oxohexadecanoyl-CoA + Coenzyme A  (cytosol)
   Genes: k141_51_111

11. Acetyl-CoA carboxylase (ACCOAC), EC 6.4.1.2
   Acetyl-CoA + ATP + Bicarbonate → ADP + H+ + Malonyl CoA + Phosphate  (cytosol)
   Genes: k141_101_31 or k141_61_110 or k141_61_111 or k141_61_112 or k141_61_114 or (k141_61_110 and k141_61_112) or (k141_61_111 and k141_61_112) or (k141_61_112 and k141_61_114) or (k141_61_110 and k141_61_111 and k141_61_112 and k141_61_114) or (k141_61_110 and k141_61_111 and k141_61_112 and k141_61_114 and k141_66_30)

12. Malonyl-CoA-ACP transacylase (MCOATA), EC 2.3.1.-, 2.3.1.0, 2.3.1.39, 2.3.1.85, 2.3.1.86
   Acyl carrier protein + Malonyl CoA ⇌ Coenzyme A + Malonyl-[acyl-carrier protein]  (cytosol)
   Genes: k141_46_16 or k141_61_117 or (k141_46_16 and k141_61_117)

13. Acetyl-CoA C-acyltransferase (3-oxovaleryl-CoA) (VCACT)
   Acetyl-CoA + Propanoyl-CoA ⇌ 3-Ocopentanoyl-CoA + Coenzyme A  (cytosol)
   Genes: k141_51_111

14. 3-cis-2-trans-enoyl-CoA isomerase (CTECOAI6), EC 5.3.3.8
   Tetradecenoyl-CoA (n-C14:1CoA) ⇌ Trans-Tetradec-2-enoyl-CoA  (cytosol)
   Genes: k141_81_7

15. 3-hydroxyacyl-CoA dehydratase (3-hydroxytetradecanoyl-CoA) (ECOAH6), EC 4.2.1.17, 4.2.1.74
   (S)-3-Hydroxytetradecanoyl-CoA ⇌ H2O + Trans-Tetradec-2-enoyl-CoA  (cytosol)
   Genes: k141_81_7

16. 3-cis-2-trans-enoyl-CoA isomerase (CTECOAI7), EC 5.3.3.8
   Hexadecenoyl-CoA (n-C16:1CoA) ⇌ Trans-Hexadec-2-enoyl-CoA  (cytosol)
   Genes: k141_81_7

17. 3-hydroxyacyl-CoA dehydratase (3-hydroxyhexadecanoyl-CoA) (ECOAH7), EC 4.2.1.17, 4.2.1.74
   (S)-3-Hydroxyhexadecanoyl-CoA ⇌ H2O + Trans-Hexadec-2-enoyl-CoA  (cytosol)
   Genes: k141_81_7

18. 3-cis-2-trans-enoyl-CoA isomerase (CTECOAI8), EC 5.3.3.8
   Octadecenoyl-CoA (n-C18:1CoA) ⇌ Trans-Octadec-2-enoyl-CoA  (cytosol)
   Genes: k141_81_7

19. 3-hydroxyacyl-CoA dehydratase (3-hydroxyoctadecanoyl-CoA) (ECOAH8), EC 4.2.1.134, 4.2.1.17
   (S)-3-Hydroxyoctadecanoyl-CoA ⇌ H2O + Trans-Octadec-2-enoyl-CoA  (cytosol)
   Genes: k141_81_7

20. 3-hydroxyacyl-CoA dehydratase (3-hydroxyhexanoyl-CoA) (ECOAH2), EC 4.2.1.17, 4.2.1.74
   (S)-3-Hydroxyhexanoyl-CoA ⇌ H2O + Trans-Hex-2-enoyl-CoA  (cytosol)
   Genes: k141_81_7

21. 3-hydroxyacyl-CoA dehydratase (3-hydroxyoctanoyl-CoA) (ECOAH3), EC 4.2.1.17, 4.2.1.74
   (S)-3-Hydroxyoctanoyl-CoA ⇌ H2O + Trans-Oct-2-enoyl-CoA  (cytosol)
   Genes: k141_81_7

22. 3-hydroxyacyl-CoA dehydratase (3-hydroxydecanoyl-CoA) (ECOAH4), EC 4.2.1.17, 4.2.1.74
   (S)-3-Hydroxydecanoyl-CoA ⇌ Trans-Dec-2-enoyl-CoA + H2O  (cytosol)
   Genes: k141_81_7

23. 3-hydroxyacyl-CoA dehydratase (3-hydroxydodecanoyl-CoA) (ECOAH5), EC 4.2.1.17, 4.2.1.74
   (S)-3-Hydroxydodecanoyl-CoA ⇌ Trans-Dodec-2-enoyl-CoA + H2O  (cytosol)
   Genes: k141_81_7

24. 3-hydroxyacyl-CoA dehydratase (3-hydroxypentanoyl-CoA) (VECOAH)
   3-Hydroxypentoyl-CoA ⇌ H2O + Pent-2-enoyl-CoA  (cytosol)
   Genes: k141_81_7